Roseibacterium-elongatum (paromita98/RECONSTRUCTION-OF-GENOME-SCALE-METABOLIC-MODEL): trehalose biosynthesis III
Organism: Roseicyclus elongatus
3 reactions and 1 gene.

reaction | equation | compartment | EC | gene rule | PMID
GDPglucose:D-glucose-6-phosphate 1-alpha-D-glucosyltransferase | D-glucose-6-phosphate + GDP-glucose ⇌ GDP + Trehalose 6-phosphate | cytosol | 2.4.1.36 | NZ_CP004372_1_1692075_1691356 | -
GDPglucose:D-glucose-6-phosphate 1-alpha-D-glucosyltransferase | GDP-glucose + 6-O-phosphonato-alpha-D-glucopyranose ⇌ GDP + Trehalose 6-phosphate | cytosol | 2.4.1.36 | NZ_CP004372_1_1692075_1691356 | -
GDP-glucose:D-glucose-6-phosphate 1-alpha-D-glucosyltransferase | beta-D-Glucose 6-phosphate + GDP-glucose ⇌ GDP + Trehalose 6-phosphate | cytosol | 2.4.1.36 | NZ_CP004372_1_1692075_1691356 | -